A KEGG organism pathway
Organism: Methanococcus maripaludis DSM 2067 (Prokaryotes > Archaea > Methanobacteriota > Methanococcus)
The steps and any description are KEGG's general ones. This genome's genes are matched to them by orthology.

Genes:
xseA (MMJJ_02440): Exodeoxyribonuclease 7 large subunit [K03601; EC 3.1.11.6]
xseB (MMJJ_02450): Exodeoxyribonuclease 7 small subunit [K03602; EC 3.1.11.6]
MMJJ_11180: proliferating cell nuclear antigen [K04802]
dpnM (MMJJ_02410): Modification methylase DpnIIA [K06223; EC 2.1.1.72]
MMJJ_04380: single-stranded-DNA-specific exonuclease [K07462; EC 3.1.-.-]
yorK (MMJJ_11500): single-stranded-DNA-specific exonuclease [K07462; EC 3.1.-.-]
MMJJ_18200: replication factor A1 [K07466]
MMJJ_00210: Putative DNA ligase-like protein [K10747; EC 6.5.1.1, 6.5.1.6, 6.5.1.7]

Name of this pathway: Mismatch repair - Methanococcus maripaludis DSM 2067
KEGG pathway mmad03430
Class: Genetic Information Processing > Replication and repair

DNA mismatch repair (MMR) is a highly conserved biological pathway that plays a key role in maintaining genomic stability. MMR corrects DNA mismatches generated during DNA replication, thereby preventing mutations from becoming permanent in dividing cells. MMR also suppresses homologous recombination and was recently shown to play a role in DNA damage signaling. Defects in MMR are associated with genome-wide instability, predisposition to certain types of cancer including HNPCC, resistance to certain chemotherapeutic agents, and abnormalities in meiosis and sterility in mammalian systems. The Escherichia coli MMR pathway has been extensively studied and is well characterized. In E. coli, the mismatch-activated MutS-MutL-ATP complex licenses MutH to incise the nearest unmethylated GATC sequence. UvrD and an exonuclease generate a gap. This gap is filled by pol III and DNA ligase. The GATC sites are then methylated by Dam. Several human MMR proteins have been identified based on their homology to E. coli MMR proteins. These include human homologs of MutS and MutL. Although E. coli MutS and MutL proteins are homodimers, human MutS and MutL homologs are heterodimers. The role of hemimethylated dGATC sites as a signal for strand discrimination is not conserved from E. coli to human. Human MMR is presumed to be nick-directed in vivo, and is thought to discriminate daughter and template strands using a strand-specific nick.
